alpha-Linolenic acid metabolism - Marinobacter sp. NP-4(2019)
KEGG pathway manp00592
Organism: Marinobacter sp. NP-4(2019) (Prokaryotes > Bacteria > other Gammaproteobacteria > Marinobacter)
The steps and any description are KEGG's general ones. This genome's genes are matched to them by orthology.
Class: Metabolism > Lipid metabolism

Reactions
* 3-Oxo-OPC8-CoA => OPC6-CoA. OPC6-CoA + Acetyl-CoA <=> CoA + 3-Oxo-OPC8-CoA (R07891, EC 2.3.1.16). Catalysed by acetyl-CoA acyltransferase: fadA (EHN06_09350).
* 3-Oxo-OPC6-CoA => OPC4-CoA. OPC4-CoA + Acetyl-CoA <=> CoA + 3-Oxo-OPC6-CoA (R07895, EC 2.3.1.16). Catalysed by acetyl-CoA acyltransferase: fadA.
* 3-Oxo-OPC4-CoA => (+)-7-Isojasmonic acid CoA. (+)-7-Isojasmonic acid CoA + Acetyl-CoA <=> CoA + 3-Oxo-OPC4-CoA (R07899, EC 2.3.1.16). Catalysed by acetyl-CoA acyltransferase: fadA.
* Phosphatidylcholine => (9Z,12Z,15Z)-Octadecatrienoic acid. Phosphatidylcholine + H2O <=> 1-Acyl-sn-glycero-3-phosphocholine + (9Z,12Z,15Z)-Octadecatrienoic acid (R07859, EC 3.1.1.4). Catalysed by TAG lipase / steryl ester hydrolase / phospholipase A2 / LPA acyltransferase: EHN06_11230.
